Automatically generated from KEGG database (sysbiomics/Limosilactobacillus_reuteri_KUB_AC5-GSMM): Pantothenate and CoA biosynthesis
Organism: an organism or community that the file does not name
11 reactions and 10 genes.

1. pyruvate:pyruvate acetaldehydetransferase (decarboxylating); (R00226), EC 2.2.1.6
   CO2 + (S)-2-Acetolactate ⇌ 2 Pyruvate  (system)
   Genes: LAR_0126
   Note: Included by getKEGGModelForOrganism (without HMMs)

2. 5,6-dihydrouracil:NAD+ oxidoreductase (R00977), EC 1.3.1.1
   NAD+ + 5,6-Dihydrouracil ⇌ NADH + H+ + Uracil  (system)
   Genes: LAR_1242 or LAR_1241
   Note: Included by getKEGGModelForOrganism (without HMMs)

3. CoA:apo-[acyl-carrier-protein] pantetheinephosphotransferase (R01625), EC 2.7.8.7, 2.7.8.-
   CoA + Apo-[acyl-carrier-protein] → Adenosine 3',5'-bisphosphate + Acyl-carrier protein  (system)
   Genes: LAR_0244
   Note: Included by getKEGGModelForOrganism (without HMMs)

4. (R)-Pantoate:NADP+ 2-oxidoreductase (R02472), EC 1.1.1.169
   NADP+ + (R)-Pantoate ⇌ NADPH + H+ + 2-Dehydropantoate  (system)
   Genes: LAR_0338 or LAR_1750
   Note: Included by getKEGGModelForOrganism (without HMMs)

5. ATP:pantothenate 4'-phosphotransferase (R02971), EC 2.7.1.33, 2.7.1.34
   ATP + Pantetheine → ADP + Pantetheine 4'-phosphate  (system)
   Genes: LAR_1512
   Note: Included by getKEGGModelForOrganism (without HMMs)

6. ATP:pantetheine-4'-phosphate adenylyltransferase (R03035), EC 2.7.7.3
   ATP + Pantetheine 4'-phosphate ⇌ Diphosphate + Dephospho-CoA  (system)
   Genes: LAR_0618
   Note: Included by getKEGGModelForOrganism (without HMMs)

7. ATP:dephospho-CoA 3'-phosphotransferase (R00130), EC 2.7.1.24
   ATP + Dephospho-CoA ⇌ ADP + CoA  (system)
   Genes: LAR_1179
   Note: Included by getKEGGModelForOrganism (without HMMs)

8. N-[(R)-4'-Phosphopantothenoyl]-L-cysteine carboxy-lyase (R03269), EC 4.1.1.36
   (R)-4'-Phosphopantothenoyl-L-cysteine ⇌ CO2 + Pantetheine 4'-phosphate  (system)
   Genes: LAR_1107
   Note: Included by getKEGGModelForOrganism (without HMMs)

9. ATP:pantothenate 4'-phosphotransferase (R03018), EC 2.7.1.33
   ATP + Pantothenate ⇌ ADP + D-4'-Phosphopantothenate  (system)
   Genes: LAR_1512
   Note: Included by getKEGGModelForOrganism (without HMMs)

10. (R)-4'-phosphopantothenate:L-cysteine ligase (R04231), EC 6.3.2.5
   CTP + L-Cysteine + D-4'-Phosphopantothenate ⇌ Diphosphate + CMP + (R)-4'-Phosphopantothenoyl-L-cysteine  (system)
   Genes: LAR_1107
   Note: Included by getKEGGModelForOrganism (without HMMs)

11. ATP:pantothenate 4'-phosphotransferase (R04391), EC 2.7.1.33
   ATP + N-((R)-Pantothenoyl)-L-cysteine → ADP + (R)-4'-Phosphopantothenoyl-L-cysteine  (system)
   Genes: LAR_1512
   Note: Included by getKEGGModelForOrganism (without HMMs)